iRHx_blood_KO_ppc.smbl (St659/SodalisFBAEvolution): Methylglyoxal Metabolism
Organism: an organism or community that the file does not name
5 reactions.
The model file names no subsystems; reactions are grouped by the subsystem or pathway that their identifiers have in BiGG, VMH, KEGG or MetaCyc, so a group may be only a fragment of its pathway.

1. Methylglyoxal synthase (MGSA), EC 4.2.3.3
   Dihydroxyacetone phosphate -> Methylglyoxal + Phosphate  (cytosol)

2. Aldose reductase (methylglyoxal) (ALR2), EC 1.1.1, 1.1.1.-
   H+ + Methylglyoxal + Nicotinamide adenine dinucleotide phosphate - reduced -> Acetol cytosol + Nicotinamide adenine dinucleotide phosphate  (cytosol)

3. D-Lactaldehyde:NAD+ 1-oxidoreductase (LALDO2x), EC 1.1.1.78, 1.1.1.79
   H+ + Methylglyoxal + Nicotinamide adenine dinucleotide - reduced -> D-Lactaldehyde + Nicotinamide adenine dinucleotide  (cytosol)

4. Lactoylglutathione lyase (LGTHL), EC 4.4.1.5
   Reduced glutathione + Methylglyoxal -> (R)-S-Lactoylglutathione  (cytosol)

5. Hydroxyacylglutathione hydrolase (GLYOX), EC 3.1.2.6
   H2O + (R)-S-Lactoylglutathione -> Reduced glutathione + H+ + D-Lactate  (cytosol)